AGORA2 Streptococcus mutans DSM 20523: O-glycan degradation
Organism: Streptococcus mutans DSM 20523
5 reactions and 2 genes.

1. GD1b synthase
   CMP-N-acetyl-beta-neuraminate(2-) + ganglioside GM1 <-> CMP + GD1b + H+  (cytosol)
   Genes: B093_RS0101330

2. GD2 synthase
   N-Acetyl-D-galactosaminyl-1,4-beta-N-acetylneuraminyl-2,3-alpha-D- galactosyl-1,4-beta-D-glucosylceramide + CMP-N-acetyl-beta-neuraminate(2-) <-> CMP + GD2 + H+  (cytosol)
   Genes: B093_RS0101330

3. GQ1 synthase
   CMP-N-acetyl-beta-neuraminate(2-) + GT1a <-> CMP + GQ1 + H+  (cytosol)
   Genes: B093_RS0101330

4. GT1b synthase
   CMP-N-acetyl-beta-neuraminate(2-) + N-acetylneuraminosyl-D-galactosyl-N-acetyl-D-galactosaminyl-(N-acetylneuraminosyl)-D-galactosyl-D-glucosylceramide dianion <-> CMP + GT1b + H+  (cytosol)
   Genes: B093_RS0101330

5. Sialidase, Cytosol (Neu2)
   GT1b + H2O -> N-acetylneuraminate + GD1b  (cytosol)
   Genes: B093_RS0107130